Pathway: Phosphonate and phosphinate metabolism - Pectobacterium parmentieri SCC3193
KEGG pathway pec00440
Organism: Pectobacterium parmentieri SCC3193 (Prokaryotes > Bacteria > Enterobacteria > Pectobacterium)
Projected from a reference pathway through KEGG orthologs, so not all of it need apply to this organism.
Class: Metabolism > Metabolism of other amino acids

Natural products containing carbon-phosphorous bonds, so-called C-P compounds, are derivatives of phosphonate and phosphinate with substitution of alkyl group for hydrogen of phosphorus-hydrogen bonds. C-P compounds have been found in many organisms, but only protists and bacteria, mostly Actinobacteria, have biosynthetic capacity. A common reaction in the biosynthetic pathway is C-P bond forming reaction from phosphoenolpyruvate (PEP) to phosphonopyruvate (PnPy) catalyzed by PEP phosphomutase. 2-Aminoethylphosphonate (AEP) is the most abundant C-P compound in the natural world. AEP derivatives include phosphonoprotein, phosphonoglycan, and phosphonolipid. Other known C-P compounds are bioactive substances used in medicine (antibiotics) and agriculture (herbicide) such as fosfomycin, FR-33289, rhizocticin, and bialaphos.

## Reactions
Phosphoenolpyruvate <=> 3-Phosphonopyruvate (R00661, EC 5.4.2.9). Catalysed by phosphoenolpyruvate phosphomutase: W5S_0590.
3-Phosphonopyruvate => Phosphonoacetaldehyde. 3-Phosphonopyruvate <=> Phosphonoacetaldehyde + CO2 (R04053, EC 4.1.1.82). Catalysed by phosphonopyruvate decarboxylase: W5S_0591.
Methylphosphonate => alpha-D-Ribose 1-methylphosphonate 5-triphosphate. ATP + Methylphosphonate <=> alpha-D-Ribose 1-methylphosphonate 5-triphosphate + Adenine (R10185, EC 2.7.8.37). Catalysed by alpha-D-ribose 1-methylphosphonate 5-triphosphate synthase subunit PhnL: W5S_0598; alpha-D-ribose 1-methylphosphonate 5-triphosphate synthase subunit PhnI: W5S_0595; alpha-D-ribose 1-methylphosphonate 5-triphosphate synthase subunit PhnH: W5S_0594; alpha-D-ribose 1-methylphosphonate 5-triphosphate synthase subunit PhnG: W5S_0593.
alpha-D-Ribose 1-methylphosphonate 5-triphosphate => alpha-D-Ribose 1-methylphosphonate 5-phosphate. alpha-D-Ribose 1-methylphosphonate 5-triphosphate + H2O <=> alpha-D-Ribose 1-methylphosphonate 5-phosphate + Diphosphate (R10186, EC 3.6.1.63). Catalysed by alpha-D-ribose 1-methylphosphonate 5-triphosphate diphosphatase: W5S_0599.
alpha-D-Ribose 1-methylphosphonate 5-phosphate => Methane + alpha-D-Ribose 1,2-cyclic phosphate 5-phosphate. alpha-D-Ribose 1-methylphosphonate 5-phosphate + S-Adenosyl-L-methionine + Reduced acceptor <=> alpha-D-Ribose 1,2-cyclic phosphate 5-phosphate + Methane + L-Methionine + 5'-Deoxyadenosine + Acceptor (R10204, EC 4.7.1.1). Catalysed by alpha-D-ribose 1-methylphosphonate 5-phosphate C-P lyase: W5S_0596.
alpha-D-Ribose 1,2-cyclic phosphate 5-phosphate => D-Ribose 1,5-bisphosphate. alpha-D-Ribose 1,2-cyclic phosphate 5-phosphate + H2O <=> D-Ribose 1,5-bisphosphate (R10205, EC 3.1.4.55). Catalysed by phosphoribosyl 1,2-cyclic phosphate phosphodiesterase: W5S_0601.
